Pseudomonas_E_sp_S3_bc03 (TheMEMOLab/SalmonMicrobialGenomeAtlas_SMGA), a genome-scale metabolic model of an organism or community that the file does not name: subsystems with one or two reactions

- (2-Aminoethyl)phosphonate + Pyruvate -> L-alanine + Phosphonoacetaldehyde in the cytosol. 2 aminoethylphosphonate pyruvate transaminase, encoded by Pseudomonas_E_sp._S3_bc03__testmultiplegenomes.RAST.CDS.5154.
Subsystem: Phosphonate and phosphinate metabolism

- Benzamide + H2O -> benzoate + Ammonium in the cytosol. Acylamide aminohydrolase, encoded by Pseudomonas_E_sp._S3_bc03__testmultiplegenomes.RAST.CDS.3370 or Pseudomonas_E_sp._S3_bc03__testmultiplegenomes.RAST.CDS.5663 or Pseudomonas_E_sp._S3_bc03__testmultiplegenomes.RAST.CDS.4003.
Subsystem: Aminobenzoate degradation

- H2O + hexano-6-lactone <-> 6-Hydroxyhexanoate + H+ in the cytosol. epsilon-Caprolactone lactonohydrolase, encoded by Pseudomonas_E_sp._S3_bc03__testmultiplegenomes.RAST.CDS.5359.
Subsystem: Caprolactam degradation

- GTP + H2O -> 7,8-dihydroneopterin 3-triphosphate(4-) + Formate + H+ in the cytosol. GTP Cyclohydrolase I (EC 3.5.4.16), encoded by Pseudomonas_E_sp._S3_bc03__testmultiplegenomes.RAST.CDS.2843 or (Pseudomonas_E_sp._S3_bc03__testmultiplegenomes.RAST.CDS.1782 or Pseudomonas_E_sp._S3_bc03__testmultiplegenomes.RAST.CDS.901).
- 4a-hydroxytetrahydrobiopterin -> 6,7-dihydrobiopterin + H2O in the cytosol. Tetrahydrobiopterin-4A-Carbinolamine Dehydratase, encoded by Pseudomonas_E_sp._S3_bc03__testmultiplegenomes.RAST.CDS.1146.
Subsystem: Tetrahydrobiopterin metabolism

- CO2 + H2O <-> H+ + Bicarbonate in the cytosol. Carboxylic Acid Dissociation, encoded by (Pseudomonas_E_sp._S3_bc03__testmultiplegenomes.RAST.CDS.3766 or Pseudomonas_E_sp._S3_bc03__testmultiplegenomes.RAST.CDS.368 or Pseudomonas_E_sp._S3_bc03__testmultiplegenomes.RAST.CDS.2618) or Pseudomonas_E_sp._S3_bc03__testmultiplegenomes.RAST.CDS.290.
Subsystem: Miscellaneous

- 3-Hydroxy-3-(4-methylpent-3-en-1-yl)glutaryl-CoA <-> 7-Methyl-3-oxo-6-octenoyl-CoA + Acetate in the cytosol. 3-hydroxy-3-(4-methylpent-3-en-1-yl)glutaryl-CoA acetate-lyase, encoded by Pseudomonas_E_sp._S3_bc03__testmultiplegenomes.RAST.CDS.5186.
Subsystem: Geraniol degradation

- H2O + Isochorismate -> 2,3-Dihydro-2,3-dihydroxybenzoate + Pyruvate in the cytosol. isochorismatase (EC 3.3.2.1), encoded by Pseudomonas_E_sp._S3_bc03__testmultiplegenomes.RAST.CDS.3485 or Pseudomonas_E_sp._S3_bc03__testmultiplegenomes.RAST.CDS.1450 or Pseudomonas_E_sp._S3_bc03__testmultiplegenomes.RAST.CDS.353 or Pseudomonas_E_sp._S3_bc03__testmultiplegenomes.RAST.CDS.898 or Pseudomonas_E_sp._S3_bc03__testmultiplegenomes.RAST.CDS.5289 or Pseudomonas_E_sp._S3_bc03__testmultiplegenomes.RAST.CDS.462.
Subsystem: Biosynthesis of siderophore group nonribosomal peptides

- H2O + Phosphonoacetaldehyde -> Acetaldehyde + phosphate in the cytosol. phosphonoacetaldehyde hydrolase, encoded by Pseudomonas_E_sp._S3_bc03__testmultiplegenomes.RAST.CDS.261 or Pseudomonas_E_sp._S3_bc03__testmultiplegenomes.RAST.CDS.5153.
Subsystem: Aminophosphonate metabolism

- H2O + Diphosphate -> H+ + 2 phosphate in the cytosol. Inorganic Diphosphatase (EC 3.6.1.1), encoded by Pseudomonas_E_sp._S3_bc03__testmultiplegenomes.RAST.CDS.3531 or Pseudomonas_E_sp._S3_bc03__testmultiplegenomes.RAST.CDS.5927 or Pseudomonas_E_sp._S3_bc03__testmultiplegenomes.RAST.CDS.4375.
- H2O + triphosphate(5-) -> H+ + phosphate + Diphosphate in the cytosol. Inorganic Triphosphatase (EC 3.6.1.25), encoded by Pseudomonas_E_sp._S3_bc03__testmultiplegenomes.RAST.CDS.3090.
Subsystem: Oxidative phosphorylation

- ATP + Lipoate <-> lipoyl-AMP(1-) + Diphosphate in the cytosol. RE1944 (EC 2.7.7.63, 6.3.1.20), encoded by Pseudomonas_E_sp._S3_bc03__testmultiplegenomes.RAST.CDS.3415.
Subsystem: Lipoate metabolism

- ATP + H2O + selenomethionine -> phosphate + Diphosphate + Se-Adenosylselenomethionine in the cytosol. Selenomethionine Adenosyltransferase (EC 2.5.1.6), encoded by Pseudomonas_E_sp._S3_bc03__testmultiplegenomes.RAST.CDS.3234.
- ATP + H2O + Selenide -> AMP + phosphate + Selenophosphate in the cytosol. Selenophosphate Synthase (EC 2.7.9.3), encoded by Pseudomonas_E_sp._S3_bc03__testmultiplegenomes.RAST.CDS.5085.
Subsystem: Selenoamino acid metabolism

- 2 H+ [periplasm] + NADH [cytosol] + NADP+ [cytosol] -> 2 H+ [cytosol] + NAD+ [cytosol] + NADPH [cytosol]. NAD(P) transhydrogenase, periplasmatic (EC 1.6.1.1), no gene assigned.
Subsystem: Drug metabolism

- N-[(R)-pantothenoyl]-L-cysteinate + ATP <-> N-((R)-4-Phosphopantothenoyl)-L-cysteine + ADP + H+ in the cytosol. ATP:Pantothenate 4-Phosphotransferase (EC 2.7.1.33), encoded by Pseudomonas_E_sp._S3_bc03__testmultiplegenomes.RAST.CDS.3431.
Subsystem: CoA catabolism